# Cardiolipin Biosynthesis CL(i-15:0/16:0/21:0/a-21:0) (SMP0315937)

Organism: Mus musculus
Category: Metabolite Pathway / Metabolic

## Description
Cardiolipin (CL) is an important component of the inner mitochondrial membrane where it constitutes about 20% of the total lipid composition. It is essential for the optimal function of numerous enzymes that are involved in mitochondrial energy metabolism (Wikipedia). Cardiolipin biosynthesis occurs mainly in the mitochondria, but there also exists an alternative synthesis route for CDP-diacylglycerol that takes place in the endoplasmic reticulum. This second route may supplement this pathway. All membrane-localized enzymes are coloured dark green in the image. First, dihydroxyacetone phosphate (or glycerone phosphate) from glycolysis is used by the cytosolic enzyme glycerol-3-phosphate dehydrogenase [NAD(+)] to synthesize sn-glycerol 3-phosphate. Second, the mitochondrial outer membrane enzyme glycerol-3-phosphate acyltransferase esterifies an acyl-group to the sn-1 position of sn-glycerol 3-phosphate to form 1-acyl-sn-glycerol 3-phosphate (lysophosphatidic acid or LPA). Third, the enzyme 1-acyl-sn-glycerol-3-phosphate acyltransferase converts LPA into phosphatidic acid (PA or 1,2-diacyl-sn-glycerol 3-phosphate) by esterifying an acyl-group to the sn-2 position of the glycerol backbone. PA is then transferred to the inner mitochondrial membrane to continue cardiolipin synthesis. Fourth, magnesium-dependent phosphatidate cytidylyltransferase catalyzes the conversion of PA into CDP-diacylglycerol. Fifth, CDP-diacylglycerol--glycerol-3-phosphate 3-phosphatidyltransferase synthesizes phosphatidylglycerophosphate (PGP). Sixth, phosphatidylglycerophosphatase and protein-tyrosine phosphatase dephosphorylates PGP to form phosphatidylglycerol (PG). Last, cardiolipin synthase catalyzes the synthesis of cardiolipin by transferring a phosphatidyl group from a second CDP-diacylglycerol to PG. It requires a divalent metal cation cofactor.

## References
PMID 3027100, PMID 3755721, PMID 3015943, PMID 1721057, PMID 16682971, PMID 16141072